Pathway: Cyanoamino acid metabolism - Helicobacter pylori Aklavik86
KEGG pathway hpyk00460
Organism: Helicobacter pylori Aklavik86 (Prokaryotes > Bacteria > Campylobacterota > Helicobacter)
Genes are placed on KEGG's reference pathway by orthology. The organism may not use every step.
Class: Metabolism > Metabolism of other amino acids

## Reactions
* L-Asparagine => L-Aspartate. L-Asparagine + H2O <=> L-Aspartate + Ammonia (R00485, EC 3.5.1.1). Catalysed by L-asparaginase: HPAKL86_03680.
* 3-Cyano-L-alanine => gamma-Glutamyl-beta-cyanoalanine. 3-Cyano-L-alanine + L-Glutamate <=> gamma-Glutamyl-beta-cyanoalanine + H2O (R03970, EC 2.3.2.2). Catalysed by gamma-glutamyltranspeptidase / glutathione hydrolase: HPAKL86_05240.
* 3-Aminopropiononitrile => gamma-Glutamyl-beta-aminopropiononitrile. 3-Aminopropiononitrile + L-Glutamate <=> gamma-Glutamyl-beta-aminopropiononitrile + H2O (R03971, EC 2.3.2.2). Catalysed by gamma-glutamyltranspeptidase / glutathione hydrolase: HPAKL86_05240.
* Glycine <=> L-Serine. 5,10-Methylenetetrahydrofolate + Glycine + H2O <=> Tetrahydrofolate + L-Serine (R00945, EC 2.1.2.1). Catalysed by glycine hydroxymethyltransferase: HPAKL86_06070.
